Pathway: Alanine, aspartate and glutamate metabolism - Burkholderia sp. JP2-270
KEGG pathway burk00250
Organism: Burkholderia sp. JP2-270 (Prokaryotes > Bacteria > Betaproteobacteria > Burkholderia)
Projected from a reference pathway through KEGG orthologs, so not all of it need apply to this organism.
Class: Metabolism > Amino acid metabolism

GABA (gamma-Aminobutyrate) shunt (module M00027, partly present):
1. L-Glutamate => 4-Aminobutanoate. Reaction R00261. No gene is listed for this step.
2. 4-Aminobutanoate <=> Succinate semialdehyde. 4-Aminobutanoate + 2-Oxoglutarate <=> Succinate semialdehyde + L-Glutamate (R01648, EC 2.6.1.19). Catalysed by 4-aminobutyrate aminotransferase: DM992_24465.
3. Succinate semialdehyde => Succinate. Succinate semialdehyde + NAD+ + H2O <=> Succinate + NADH + H+ (R00713, EC 1.2.1.16). Catalysed by succinate-semialdehyde dehydrogenase / glutarate-semialdehyde dehydrogenase: DM992_11095, DM992_17955, DM992_18075, DM992_24470, DM992_34195, DM992_34310, DM992_40130. Alternatively: Succinate semialdehyde + NADP+ + H2O <=> Succinate + NADPH + H+ (R00714, EC 1.2.1.16, 1.2.1.79). Catalysed by succinate-semialdehyde dehydrogenase / glutarate-semialdehyde dehydrogenase: DM992_11095, DM992_17955, DM992_18075, DM992_24470, DM992_34195, DM992_34310, DM992_40130.

Further reactions:
L-Glutamate <=> Ammonia + 2-Oxoglutarate. L-Glutamate + NAD+ + H2O <=> 2-Oxoglutarate + Ammonia + NADH + H+ (R00243, EC 1.4.1.2, 1.4.1.3). Catalysed by glutamate dehydrogenase (NAD(P)+): DM992_00665; glutamate dehydrogenase: DM992_31315.
L-Glutamate <=> Ammonia + 2-Oxoglutarate. L-Glutamate + NADP+ + H2O <=> 2-Oxoglutarate + Ammonia + NADPH + H+ (R00248, EC 1.4.1.13, 1.4.1.3). Catalysed by glutamate dehydrogenase (NAD(P)+): DM992_00665; glutamate synthase (NADPH) large chain: DM992_02110; glutamate synthase (NADPH) small chain: gltD (DM992_02105).
L-Glutamine + 2-Oxoglutarate => L-Glutamate. 2 L-Glutamate + NADP+ <=> L-Glutamine + 2-Oxoglutarate + NADPH + H+ (R00114, EC 1.4.1.13). Catalysed by glutamate synthase (NADPH) large chain: DM992_02110; glutamate synthase (NADPH) small chain: gltD.
L-Glutamate => L-Glutamine. ATP + L-Glutamate + Ammonia <=> ADP + Orthophosphate + L-Glutamine (R00253, EC 6.3.1.2). Catalysed by glutamine synthetase: DM992_04890, DM992_09370, glnA (DM992_09485), glnT (DM992_17855), DM992_22005.
L-Glutamine => Ammonia + L-Glutamate. L-Glutamine + H2O <=> L-Glutamate + Ammonia (R00256, EC 3.5.1.2, 6.3.5.5). Catalysed by glutaminase: DM992_22365; carbamoyl-phosphate synthase large subunit: carB (DM992_15130); carbamoyl-phosphate synthase small subunit: DM992_15140.
L-Glutamine => Carbamoyl phosphate. 2 ATP + L-Glutamine + HCO3- + H2O <=> 2 ADP + Orthophosphate + L-Glutamate + Carbamoyl phosphate (R00575, EC 6.3.5.5). Catalysed by carbamoyl-phosphate synthase large subunit: carB; carbamoyl-phosphate synthase small subunit: DM992_15140.
L-Glutamine => D-Glucosamine 6-phosphate. L-Glutamine + D-Fructose 6-phosphate <=> L-Glutamate + D-Glucosamine 6-phosphate (R00768, EC 2.6.1.16). Catalysed by glutamine---fructose-6-phosphate transaminase (isomerizing): glmS (DM992_04940), DM992_05760, glmS (DM992_14870), glmS (DM992_19795), glmS (DM992_27930).
L-Glutamine => 5-Phosphoribosylamine. 5-Phosphoribosylamine + Diphosphate + L-Glutamate <=> L-Glutamine + 5-Phospho-alpha-D-ribose 1-diphosphate + H2O (R01072, EC 2.4.2.14). Catalysed by amidophosphoribosyltransferase: DM992_30710.
(S)-1-Pyrroline-5-carboxylate <=> L-Glutamate. (S)-1-Pyrroline-5-carboxylate + NAD+ + 2 H2O <=> L-Glutamate + NADH + H+ (R00707, EC 1.2.1.88). Catalysed by RHH-type transcriptional regulator, proline utilization regulon repressor / proline dehydrogenase / delta 1-pyrroline-5-carboxylate dehydrogenase: putA (DM992_03340).
(S)-1-Pyrroline-5-carboxylate <=> L-Glutamate. (S)-1-Pyrroline-5-carboxylate + NADP+ + 2 H2O <=> L-Glutamate + NADPH + H+ (R00708, EC 1.2.1.88). Catalysed by RHH-type transcriptional regulator, proline utilization regulon repressor / proline dehydrogenase / delta 1-pyrroline-5-carboxylate dehydrogenase: putA.
L-Alanine <=> Pyruvate. L-Alanine + 2-Oxoglutarate <=> Pyruvate + L-Glutamate (R00258, EC 2.6.1.2). Catalysed by alanine-synthesizing transaminase: DM992_11350.
Pyruvate => L-Alanine. L-Alanine + NAD+ + H2O <=> Pyruvate + Ammonia + NADH + H+ (R00396, EC 1.4.1.1). Catalysed by alanine dehydrogenase: ald (DM992_19170).
L-Aspartate => Oxaloacetate. L-Aspartate + H2O + Oxygen <=> Oxaloacetate + Ammonia + Hydrogen peroxide (R00357, EC 1.4.3.16). Catalysed by L-aspartate oxidase: DM992_07580.
L-Asparagine => L-Aspartate. L-Asparagine + H2O <=> L-Aspartate + Ammonia (R00485, EC 3.5.1.1). Catalysed by L-asparaginase: DM992_11215; L-asparaginase / beta-aspartyl-peptidase: DM992_19440.
L-Aspartate => Fumarate. L-Aspartate <=> Fumarate + Ammonia (R00490, EC 4.3.1.1). Catalysed by aspartate ammonia-lyase: aspA (DM992_19985).
L-Aspartate <=> D-Aspartate (R00491, EC 5.1.1.13). Catalysed by aspartate racemase: DM992_33995.
L-Aspartate <=> L-Asparagine. ATP + L-Aspartate + L-Glutamine + H2O <=> AMP + Diphosphate + L-Asparagine + L-Glutamate (R00578, EC 6.3.5.4). Catalysed by asparagine synthase (glutamine-hydrolysing): DM992_11825, asnB (DM992_21725), asnB (DM992_38920).
L-Aspartate => N6-(1,2-Dicarboxyethyl)-AMP. GTP + IMP + L-Aspartate <=> GDP + Orthophosphate + N6-(1,2-Dicarboxyethyl)-AMP (R01135, EC 6.3.4.4). Catalysed by adenylosuccinate synthase: DM992_11635, DM992_35175.
N6-(1,2-Dicarboxyethyl)-AMP => Fumarate. N6-(1,2-Dicarboxyethyl)-AMP <=> Fumarate + AMP (R01083, EC 4.3.2.2). Catalysed by adenylosuccinate lyase: DM992_00675.
L-Aspartate => N-Carbamoyl-L-aspartate. Carbamoyl phosphate + L-Aspartate <=> Orthophosphate + N-Carbamoyl-L-aspartate (R01397, EC 2.1.3.2). Catalysed by aspartate carbamoyltransferase catalytic subunit: pyrB (DM992_17275), DM992_21525.
L-Aspartate => N-(L-Arginino)succinate. ATP + L-Citrulline + L-Aspartate <=> AMP + Diphosphate + N-(L-Arginino)succinate (R01954, EC 6.3.4.5). Catalysed by argininosuccinate synthase: DM992_29215.
N-(L-Arginino)succinate => Fumarate. N-(L-Arginino)succinate <=> Fumarate + L-Arginine (R01086, EC 4.3.2.1). Catalysed by argininosuccinate lyase: argH (DM992_07975), argH (DM992_36460).
